AGORA2 Staphylococcus aureus subsp aureus 21196: Glyoxylate and dicarboxylate metabolism
Organism: Staphylococcus aureus subsp aureus 21196
7 reactions and 9 genes.

- Formate + NAD+ -> CO2 + NADH in the cytosol. Formate Dehydrogenase (EC 1.2.1.2), encoded by SA21196_RS05085 or SA21196_RS05805 or SA21196_RS05695.
- CO2 + glycolaldehyde -> H+ + 3-hydroxypyruvate in the cytosol. Glycoaldehyde:CO2 ligase (EC 4.1.1.40), no gene assigned.
- Oxidized ferredoxin + 2 L-glutamate <-> 2-Oxoglutarate + Reduced ferredoxin + L-glutamine in the cytosol. glu-L[c]:ferredoxin oxidoreductase (transaminating) (EC 1.4.7.1), encoded by SA21196_RS15530.
- glyoxylate + H2O + NAD+ -> 2 H+ + NADH + oxalate(2-) in the cytosol. Glyoxylate Oxidase, encoded by SA21196_RS11595 or SA21196_RS08395.
- glyoxylate + H+ + NADH -> glycolate + NAD+ in the cytosol. Glycolate dehydrogenase (NAD) (EC 1.1.1.26), encoded by (SA21196_RS14875 or SA21196_RS05580) and (SA21196_RS05580 or SA21196_RS14875).
- glyoxylate + H+ + NADPH -> glycolate + NADP+ in the cytosol. Glycolate Dehydrogenase (NADP) (EC 1.1.1.79), encoded by (SA21196_RS05580 or SA21196_RS14875) and (SA21196_RS14875 or SA21196_RS05580).
- 2-phosphonatoglycolate(3-) + H2O -> glycolate + phosphate in the cytosol. Phosphoglycolate Phosphatase (EC 3.1.3.18), encoded by SA21196_RS11235.